One subsystem of iCZ870_CGXII (zhangxinyuya/ecCZ870), a genome-scale metabolic model of an organism or community that the file does not name: 3 reactions and 2 genes.
The model file names no subsystems; reactions are grouped by the subsystem or pathway that their identifiers have in BiGG, VMH, KEGG or MetaCyc, so a group may be only a fragment of its pathway.

1. Caffeate:CoA ligase (AMP-forming)(10.1007/s00253-015-7165-1), EC 6.2.1.12
   ATP + CoA + Caffeate -> PPi + AMP + H+ + Caffeoyl-CoA  (cytosol)
   Genes: CEY17_RS01670

2. Coniferyl aldehyde:NAD oxidoreductase, EC 1.2.1.68
   H2O + NAD + Ferulaldehyde -> NADH + 2 H+ + Ferulate  (cytosol)
   Genes: CEY17_RS02365

3. sinapoyl aldehyde:NAD oxidoreductase, EC 1.2.1.68
   H2O + NAD + Sinapaldehyde -> NADH + 2 H+ + Sinapate  (cytosol)
   Genes: CEY17_RS02365

Subsystem: Phenylpropanoid biosynthesis